Sulfur metabolism in Veillonella sp. CAG:933 (metagenomic species pangenome msp_0483)
Subsystem of Gut microbiome atlas model msp_0483, a genome-scale metabolic model of Veillonella sp. CAG:933 (metagenomic species pangenome msp_0483). It holds 5 reactions.
The model file names no subsystems; reactions are grouped by the subsystem or pathway that their identifiers have in BiGG, VMH, KEGG or MetaCyc, so a group may be only a fragment of its pathway.

1. 3'-Phospho-5'-adenylyl sulfate 3'(2')-phosphohydrolase, EC 3.1.3.7
   H2O + 3-phosphoadenylylsulfate -> Phosphate + H+ + APS  (cytosol)

2. AMP,sulfite:(FAD) oxidoreductase, EC 1.8.99.2
   APS + FADH2 -> FAD + AMP + Sulfite  (cytosol)

3. hydrogen-sulfide:NADP+ oxidoreductase, EC 1.8.1.2, 1.8.2.2
   3 NADPH + 4 H+ + Sulfite -> 3 H2O + 3 NADP + H2S  (cytosol)

4. thiosulfate:cyanide sulfurtranserase, EC 2.8.1.1
   Sulfite + Thiocyanate -> HCN + H2S2O3  (cytosol)

5. Sulfur:oxygen oxidoreductase, EC 1.13.11.18
   H2O + O2 + S -> H+ + Sulfite  (cytosol)